One subsystem of Generic genome-scale metabolic model of Homo sapiens (WalhoutLab/eFPA), a genome-scale metabolic model of Homo sapiens: 3 reactions and 3 genes.

1. Heme Oxygenase 1, EC 1.14.99.3
   5 H+ + heme + 3 NADPH + 3 O2 → biliverdin + CO + Fe2+ + 3 H2O + 3 NADP+  (cytosol)
   Genes: HMOX1 or HMOX2
   Evidence: PMID 16356137

2. Bilirubin Di-Glucuronide Production
   bilirubin-monoglucuronoside + UDP-glucuronate → bilirubin-bisglucuronoside + UDP  (endoplasmic reticulum)
   Genes: ENSG00000242366
   Evidence: PMID 6806320, 19880533

3. UDP-Glucuronosyltransferase 1-10 Precursor, Cytosol
   bilirubin + UDP-glucuronate ⇌ bilirubin-monoglucuronoside + UDP  (cytosol)
   Evidence: PMID 21749716

Subsystem: Heme degradation